sucrose degradation II (sucrose synthase) in an organism or community that the file does not name
Subsystem of filtered-Reactions.tbl (DriesClose/Validation-PaRMMoSaHN), a genome-scale metabolic model of an organism or community that the file does not name. It holds 13 reactions and 6 genes.

1. UTP:alpha-D-glucose-1-phosphate uridylyltransferase (rxn00213_c0), EC 2.7.7.64, 2.7.7.9
   UTP + Glucose-1-phosphate <-> PPi + UDP-glucose  (cytosol)
   Genes: BCPNCO_11530 or BCPNCO_11930

2. ATP:D-fructose 6-phosphotransferase (rxn00547_c0), EC 2.7.1.4
   ATP + D-Fructose -> H+ + ADP + D-fructose-6-phosphate  (cytosol)
   Genes: BCPNCO_02355

3. D-glucose-6-phosphate aldose-ketose-isomerase (rxn00558_c0), EC 5.3.1.9
   D-glucose-6-phosphate <-> D-fructose-6-phosphate  (cytosol)
   Genes: BCPNCO_13750

4. beta-D-Glucose 6-phosphate ketol-isomerase (rxn02380_c0), EC 5.3.1.9
   beta-D-Glucose 6-phosphate <-> D-fructose-6-phosphate  (cytosol)
   Genes: BCPNCO_13750

5. alpha-D-Glucose 1-phosphate 1,6-phosphomutase (rxn00704_c0), EC 5.4.2.2, 2.7.5.1
   Glucose-1-phosphate <-> D-glucose-6-phosphate  (cytosol)
   Genes: BCPNCO_02660

6. alpha-D-Glucose 6-phosphate ketol-isomerase (rxn01977_c0), EC 5.3.1.9
   D-glucose-6-phosphate <-> beta-D-Glucose 6-phosphate  (cytosol)
   Genes: BCPNCO_13750

7. alpha-D-glucose 1,6-phosphomutase (rxn12204_c0), EC 5.4.2.2, 2.7.5.1
   Glucose-1-phosphate <-> beta-D-Glucose 6-phosphate  (cytosol)
   Genes: BCPNCO_02660

8. D-Ribose 1,5-phosphomutase (rxn00778_c0), EC 5.4.2.7, 2.7.5.6
   Ribose 1-phosphate <-> ribose-5-phosphate  (cytosol)
   Genes: BCPNCO_02660 or BCPNCO_10615

9. alpha-D-Hexose 1-phosphate 1,6-phosphomutase (rxn02379_c0), EC 5.4.2.2, 2.7.5.1
   alpha-D-Hexose 1-phosphate <-> alpha-D-Hexose 6-phosphate  (cytosol)
   Genes: BCPNCO_02660

10. ATP:D-fructose 6-phosphotransferase (rxn15081_c0), EC 2.7.1.4
   ATP + D-Fructose -> H+ + ADP + 6-O-phosphonato-beta-D-fructofuranose  (cytosol)
   Genes: BCPNCO_02355

11. alpha-D-Glucose 6-phosphate ketol-isomerase (rxn15364_c0), EC 5.3.1.9
   6-O-phosphonato-alpha-D-glucopyranose <-> 6-O-phosphonato-beta-D-fructofuranose  (cytosol)
   Genes: BCPNCO_13750

12. D-Ribose 1,5-phosphomutase (rxn15115_c0), EC 5.4.2.7, 2.7.5.6
   Ribose 1-phosphate <-> alpha-D-Ribose 5-phosphate  (cytosol)
   Genes: BCPNCO_02660 or BCPNCO_10615

13. ATP:D-fructose 6-phosphotransferase (rxn15435_c0), EC 2.7.1.4
   ATP + FRUCTOSE -> H+ + ADP + 6-O-phosphonato-beta-D-fructofuranose  (cytosol)
   Genes: BCPNCO_02355

Genes: BCPNCO_11530, BCPNCO_11930, BCPNCO_02355, BCPNCO_13750, BCPNCO_02660, BCPNCO_10615